One subsystem of Hyphomicrobium-nitrativorans (paromita98/RECONSTRUCTION-OF-GENOME-SCALE-METABOLIC-MODEL), a genome-scale metabolic model of Hyphomicrobium nitrativorans: 3 reactions and 2 genes.

reaction | equation | compartment | EC | gene rule | PMID
Glycolate oxidase | Glycolate + Ubiquinone-8 -> Glyoxalate + Ubiquinol-8 | cytosol | 1.1.99.14 | NC_022997_1_1200878_1202290 and NC_022997_1_1203648_1204922 | -
Glycolate:(FAD) 2-oxidoreductase | H+ + FAD + Glycolate -> Glyoxalate + FADH2 | cytosol | 1.1.99.14 | NC_022997_1_1200878_1202290 and NC_022997_1_1203648_1204922 | -
Glycolate dehydrogenase (NAD) | NAD + Glycolate -> H+ + Glyoxalate + NADH | cytosol | 1.1.99.14 | NC_022997_1_1200878_1202290 and NC_022997_1_1203648_1204922 | -

Subsystem: glycolate and glyoxylate degradation III